# Cysteine and methionine metabolism - Hyphomicrobium sp. 1Nfss2.1
KEGG pathway hyph00270
Organism: Hyphomicrobium sp. 1Nfss2.1 (Prokaryotes > Bacteria > Alphaproteobacteria > Hyphomicrobium)
Projected from a reference pathway through KEGG orthologs, so not all of it need apply to this organism.
Only part of this genome's gene assignments is listed here.
Class: Metabolism > Amino acid metabolism

Cysteine and methionine are sulfur-containing amino acids. Cysteine is synthesized from serine through different pathways in different organism groups. In bacteria and plants, cysteine is converted from serine (via acetylserine) by transfer of hydrogen sulfide. In animals, methionine-derived homocysteine is used as sulfur source and its condensation product with serine (cystathionine) is converted to cysteine. Cysteine is metabolized to pyruvate in multiple routes. Methionine is an essential amino acid, which animals cannot synthesize. In bacteria and plants, methionine is synthesized from aspartate. S-Adenosylmethionine (SAM), synthesized from methionine and ATP, is a methyl group donor in many important transfer reactions including DNA methylation for regulation of gene expression. SAM may also be used to regenerate methionine in the methionine salvage pathway.

## Methionine biosynthesis, aspartate => homoserine => methionine (module M00017, partly present)
(1) L-Aspartate => 4-Phospho-L-aspartate. ATP + L-Aspartate <=> ADP + 4-Phospho-L-aspartate (R00480, EC 2.7.2.4). Catalysed by aspartate kinase: lysC (HNF_2191).
(2) 4-Phospho-L-aspartate => L-Aspartate 4-semialdehyde. L-Aspartate 4-semialdehyde + Orthophosphate + NADP+ <=> 4-Phospho-L-aspartate + NADPH + H+ (R02291, EC 1.2.1.11). Catalysed by aspartate-semialdehyde dehydrogenase: asd (HNF_2519).
(3) L-Aspartate 4-semialdehyde <=> L-Homoserine. Reaction R01773 or R01775.
(4) L-Homoserine <=> O-Succinyl-L-homoserine. Succinyl-CoA + L-Homoserine <=> CoA + O-Succinyl-L-homoserine (R01777, EC 2.3.1.46). Catalysed by homoserine O-acetyltransferase/O-succinyltransferase: metXA (HNF_2114), mekB (HNF_4039).
(5) O-Succinyl-L-homoserine => L-Cystathionine. O-Succinyl-L-homoserine + L-Cysteine <=> L-Cystathionine + Succinate (R03260, EC 2.5.1.48). Catalysed by cystathionine gamma-synthase: metB (HNF_0636).
(6) From the product of step 3: L-Homoserine => O-Phospho-L-homoserine. Reaction R01771.
(7) O-Phospho-L-homoserine => L-Cystathionine. Reaction R13363.
(8) L-Cystathionine => L-Homocysteine. L-Cystathionine + H2O <=> L-Homocysteine + Ammonia + Pyruvate (R01286, EC 4.4.1.13). Catalysed by cysteine-S-conjugate beta-lyase: metC (HNF_4082).
(9) L-Homocysteine => L-Methionine. Reaction R00946 or R04405.

## Methionine degradation (module M00035, partly present)
(1) L-Methionine => S-Adenosyl-L-methionine. Orthophosphate + Diphosphate + S-Adenosyl-L-methionine <=> ATP + L-Methionine + H2O (R00177, EC 2.5.1.6). Catalysed by S-adenosylmethionine synthetase: metK (HNF_2251).
(2) S-Adenosyl-L-methionine => S-Adenosyl-L-homocysteine. Reaction R04858.
(3) S-Adenosyl-L-homocysteine => L-Homocysteine. S-Adenosyl-L-homocysteine + H2O <=> Adenosine + L-Homocysteine (R00192, EC 3.13.2.1). Catalysed by adenosylhomocysteinase: ahcY (HNF_1683).
(4) L-Serine + L-Homocysteine => L-Cystathionine. Reaction R01290.

## Further reactions
- S-Methyl-5-thio-D-ribose 1-phosphate <=> S-Methyl-5-thio-D-ribulose 1-phosphate (R04420, EC 5.3.1.23). Catalysed by methylthioribose-1-phosphate isomerase: mtnA (HNF_1530).
- O-Acetyl-L-serine + Hydrogen sulfide => L-Cysteine. O-Acetyl-L-serine + Hydrogen sulfide <=> L-Cysteine + Acetate (R00897, EC 2.5.1.47). Catalysed by cysteine synthase: HNF_0839, cysK (HNF_2219).
- Methanethiol => L-Methionine. O-Acetyl-L-homoserine + Methanethiol <=> L-Methionine + Acetate (R00651, EC 2.5.1.49). Catalysed by O-acetylhomoserine (thiol)-lyase: metY (HNF_1085).
- L-Homoserine => O-Acetyl-L-homoserine. Acetyl-CoA + L-Homoserine <=> CoA + O-Acetyl-L-homoserine (R01776, EC 2.3.1.31). Catalysed by homoserine O-acetyltransferase/O-succinyltransferase: metXA, mekB.
- O-Acetyl-L-homoserine => L-Homocysteine. O-Acetyl-L-homoserine + Hydrogen sulfide <=> L-Homocysteine + Acetate (R01287, EC 2.5.1.49). Catalysed by O-acetylhomoserine (thiol)-lyase: metY.
- O-Acetyl-L-homoserine => L-Homocysteine. O-Acetyl-L-homoserine + Thiosulfate + Thioredoxin + H+ <=> L-Homocysteine + Sulfite + Thioredoxin disulfide + Acetate (R02026). Catalysed by cystathionine gamma-synthase: metB; O-acetylhomoserine (thiol)-lyase: metY.
- O-Acetyl-L-homoserine => L-Cystathionine. O-Acetyl-L-homoserine + L-Cysteine <=> L-Cystathionine + Acetate (R03217, EC 2.5.1.48). Catalysed by cystathionine gamma-synthase: metB.
- O-Succinyl-L-homoserine => 2-Oxobutanoate. O-Succinyl-L-homoserine + H2O <=> 2-Oxobutanoate + Succinate + Ammonia (R00999, EC 2.5.1.48). Catalysed by cystathionine gamma-synthase: metB.
- (S)-2-Aminobutanoate => gamma-L-Glutamyl-L-2-aminobutyrate. ATP + L-Glutamate + (S)-2-Aminobutanoate <=> ADP + Orthophosphate + gamma-L-Glutamyl-L-2-aminobutyrate (R10993, EC 6.3.2.2). Catalysed by glutamate---cysteine ligase: HNF_1645.
- O-Succinyl-L-homoserine => L-Homocysteine. O-Succinyl-L-homoserine + Hydrogen sulfide <=> L-Homocysteine + Succinate (R01288, EC 2.5.1.48). Catalysed by cystathionine gamma-synthase: metB.
- L-Cysteine <=> Pyruvate. L-Cysteine + H2O <=> Hydrogen sulfide + Pyruvate + Ammonia (R00782, EC 4.4.1.13). Catalysed by cysteine-S-conjugate beta-lyase: metC.
- 3-Sulfino-L-alanine => 3-Sulfinylpyruvate. 3-Sulfino-L-alanine + 2-Oxoglutarate <=> 3-Sulfinylpyruvate + L-Glutamate (R02619, EC 2.6.1.1). Catalysed by aspartate aminotransferase: aatA (HNF_3761).
- L-Cysteine <=> Mercaptopyruvate. L-Cysteine + 2-Oxoglutarate <=> Mercaptopyruvate + Glutamate (R00896, EC 2.6.1.1). Catalysed by aspartate aminotransferase: aatA.
- L-Cysteate <=> 3-Sulfopyruvate. L-Cysteate + 2-Oxoglutarate <=> 3-Sulfopyruvate + L-Glutamate (R02433, EC 2.6.1.1). Catalysed by aspartate aminotransferase: aatA.
- L-Cystine => Thiocysteine. L-Cystine + H2O <=> Pyruvate + Ammonia + Thiocysteine (R02408, EC 4.4.1.13). Catalysed by cysteine-S-conjugate beta-lyase: metC.
- O-Phospho-L-serine <=> 3-Phosphonooxypyruvate. O-Phospho-L-serine + 2-Oxoglutarate <=> 3-Phosphonooxypyruvate + L-Glutamate (R04173, EC 2.6.1.52). Catalysed by phosphoserine aminotransferase: serC (HNF_3698), serC (HNF_3851).
- O-Phospho-L-serine => L-Cysteine. O-Phospho-L-serine + Hydrogen sulfide <=> L-Cysteine + Orthophosphate (R07274, EC 2.5.1.47). Catalysed by cysteine synthase: HNF_0839, cysK.
